A KEGG organism pathway
Organism: Bordetella holmesii 44057 (Prokaryotes > Bacteria > Betaproteobacteria > Bordetella)
Derived from the reference map by orthology, which does not show that the pathway is active here.
Only part of this genome's gene assignments is listed here.

Reactions:
  Adipyl-CoA => 5-Carboxy-2-pentenoyl-CoA. Adipyl-CoA + FAD <=> 5-Carboxy-2-pentenoyl-CoA + FADH2 (R06943, EC 1.3.99.-). Catalysed by acyl-CoA dehydrogenase: D558_1770.
  5-Carboxy-2-pentenoyl-CoA => (3S)-3-Hydroxyadipyl-CoA. 5-Carboxy-2-pentenoyl-CoA + H2O <=> (3S)-3-Hydroxyadipyl-CoA (R06942, EC 4.2.1.17). Catalysed by enoyl-CoA hydratase: D558_1732; 3-hydroxyacyl-CoA dehydrogenase / enoyl-CoA hydratase / 3-hydroxybutyryl-CoA epimerase: D558_2790.
  (3S)-3-Hydroxyadipyl-CoA => 3-Oxoadipyl-CoA. (3S)-3-Hydroxyadipyl-CoA + NAD+ <=> 3-Oxoadipyl-CoA + NADH + H+ (R06941, EC 1.1.1.35). Catalysed by 3-hydroxyacyl-CoA dehydrogenase / enoyl-CoA hydratase / 3-hydroxybutyryl-CoA epimerase: D558_2790.

This pathway is Caprolactam degradation - Bordetella holmesii 44057.
KEGG pathway bhm00930
Class: Metabolism > Xenobiotics biodegradation and metabolism
